AGORA2 Ruminococcaceae nov ERR1022442: Pyrimidine catabolism
Organism: Ruminococcaceae nov ERR1022442
10 reactions and 7 genes.

1. DCMP Deaminase, EC 3.5.4.12
   dCMP + H2O + H+ <=> dUMP + Ammonium  (cytosol)
   Genes: ERR1022442.contigs.RAST.CDS.838

2. Dihydropyrimidinase (5, 6-Dihydrouracil), EC 3.5.2.2
   5,6-dihydrouracil + H2O => N-carbamoyl-beta-alaninate + H+  (cytosol)
   Genes: ERR1022442.contigs.RAST.CDS.1935

3. B-Ureidopropionase, EC 3.5.1.6
   N-carbamoyl-beta-alaninate + H2O + 2 H+ => beta-alanine + CO2 + Ammonium  (cytosol)
   Genes: ERR1022442.contigs.RAST.CDS.1987

4. Dihydropyrimidinase (Dihydrothymine), EC 3.5.2.2
   5,6-dihydrothymine + H2O => 3-Ureidoisobutyrate + H+  (cytosol)
   Genes: ERR1022442.contigs.RAST.CDS.1935

5. Beta-Ureidopropionase (D-3-Amino-Isobutanoate Forming)
   3-Ureidoisobutyrate + H2O + 2 H+ => D-3-Amino-isobutanoate + CO2 + Ammonium  (cytosol)
   Genes: ERR1022442.contigs.RAST.CDS.1987

6. Dihydrothymin Dehydrogenase (NADP), EC 1.3.1.2
   5,6-dihydrothymine + NADP+ <=> H+ + NADPH + Thymine  (cytosol)
   Genes: ERR1022442.contigs.RAST.CDS.1934

7. dihydrouracil dehydrogenase (NADP) irreversible
   5,6-dihydrouracil + NADP+ => H+ + NADPH + uracil  (cytosol)
   Genes: ERR1022442.contigs.RAST.CDS.1934

8. Pyrimidine-Nucleoside Phosphorylase (Uracil), EC 2.4.2.2, 2.4.2.3
   phosphate + Uridine <=> alpha-D-Ribose 1-phosphate + uracil  (cytosol)
   Genes: ERR1022442.contigs.RAST.CDS.448

9. DUTP Diphosphatase, EC 3.6.1.-, 3.6.1.23, 3.6.1.9
   dUTP + H2O => dUMP + H+ + Diphosphate  (cytosol)
   Genes: ERR1022442.contigs.RAST.CDS.2691

10. P1,P4-Bis(5-nucleosyl)-tetraphosphate nucleotidohydrolase, EC 3.6.1.17
   H2O + P1,P4-Bis(5-uridyl) tetraphosphate; UppppU <=> 2 H+ + UMP + UTP  (cytosol)
   Genes: ERR1022442.contigs.RAST.CDS.2778

Genes: ERR1022442.contigs.RAST.CDS.1987, ERR1022442.contigs.RAST.CDS.838, ERR1022442.contigs.RAST.CDS.1935, ERR1022442.contigs.RAST.CDS.1934, ERR1022442.contigs.RAST.CDS.2691, ERR1022442.contigs.RAST.CDS.448, ERR1022442.contigs.RAST.CDS.2778